One subsystem of 2702.110 (emmamglass/Gardnerella_Pangenome), a genome-scale metabolic model of Gardnerella vaginalis: 8 reactions and 20 genes.
The model file names no subsystems; reactions are grouped by the subsystem or pathway that their identifiers have in BiGG, VMH, KEGG or MetaCyc, so a group may be only a fragment of its pathway.
Identifiers like bbp:BBPR_0482 are KEGG genes, often of other species, which seem to stand in for this genome's matching genes.

- H2O => beta D-Galactose in the cytosol. Galactan Galactohydrolase (EC 3.2.1.145, 3.2.1.23), encoded by bbp:BBPR_0482 or lrs:PX52LOC_03356 or alus:STSP2_02529 or arh:AHiyo8_44430 or gvh:HMPREF9231_1385.
- beta-Lactose + H2O <=> ALPHA-D-GLUCOSE + beta D-Galactose in the cytosol. Lactose galactohydrolase (EC 3.2.1.108), encoded by bbp:BBPR_0482 or gvg:HMPREF0421_21247 or lrs:PX52LOC_03356 or alus:STSP2_02529 or gvg:HMPREF0421_21246 or gvh:HMPREF9231_1385.
- Sucrose + H2O <=> D-Fructose + ALPHA-D-GLUCOSE in the cytosol. Sucrose Alpha-Glucohydrolase (EC 3.2.1.10, 3.2.1.20, 3.2.1.26), encoded by bcac:CGC64_02485 or ane:AN27039_2097 or bfb:VU15_05805 or aft:BBF96_01660 or gvg:HMPREF0421_20204.
- Protein N-pros-phosphohistidine + beta-Lactose <=> Lactose-6-phosphate + Protein histidine in the cytosol. Protein-N(pai)-phosphohistidine:sugar N(pai)-phosphotransferase (EC 2.7.1.69), encoded by erm:EYR00_14535.
- UDP-glucose <=> UDP-galactose in the cytosol. 4-epimerase (EC 5.1.3.2), encoded by gvg:HMPREF0421_21174 or con:TQ29_09885.
- UDP-glucose + D-Galactose 1-phosphate <=> UDP-galactose + Glucose-1-phosphate in the cytosol. UDPglucose:alpha-D-galactose-1-phosphate uridylyltransferase (EC 2.7.7.12), encoded by gvh:HMPREF9231_0439 or gvg:HMPREF0421_21183.
- UDP-galactose <=> UDP-D-galacto-1,4-furanose in the cytosol. UDP-D-galactopyranose furanomutase (EC 5.4.99.9), encoded by lacy:A4V08_23345 or gvg:HMPREF0421_20414.
- ATP + Galactose <=> ADP + H+ + D-Galactose 1-phosphate in the cytosol. ATP:D-galactose 1-phosphotransferase (EC 2.7.1.6), encoded by gvg:HMPREF0421_21182.

Genes: bbp:BBPR_0482, lrs:PX52LOC_03356, alus:STSP2_02529, arh:AHiyo8_44430, gvh:HMPREF9231_1385, gvg:HMPREF0421_21247, gvg:HMPREF0421_21246, gvh:HMPREF9231_0439, gvg:HMPREF0421_21183, bcac:CGC64_02485, ane:AN27039_2097, bfb:VU15_05805, aft:BBF96_01660, gvg:HMPREF0421_20204, erm:EYR00_14535, gvg:HMPREF0421_21174, con:TQ29_09885, lacy:A4V08_23345, gvg:HMPREF0421_20414, gvg:HMPREF0421_21182

Subsystem: Galactose metabolism